A KEGG organism pathway
Organism: Rhizobium sophoriradicis CC511 (Prokaryotes > Bacteria > Alphaproteobacteria > Hyphomicrobiales)
Genes are placed on KEGG's reference pathway by orthology. The organism may not use every step.
Only part of this genome's gene assignments is listed here.

Reaction sequence 1 (genes listed for only part of it)
1) Oxaloacetate + Acetyl-CoA => Citrate. Reaction R00351.
2) Citrate => Isocitrate. Reaction R01325 then R01900 or R01324.
3) Isocitrate => 2-Oxoglutarate. Isocitrate + NADP+ <=> Oxalosuccinate + NADPH + H+ (R01899, EC 1.1.1.42). Catalysed by isocitrate dehydrogenase: N2597_10265. Then: Oxalosuccinate <=> 2-Oxoglutarate + CO2 (R00268, EC 1.1.1.42). Catalysed by isocitrate dehydrogenase: N2597_10265. Alternatively: Isocitrate + NADP+ <=> 2-Oxoglutarate + CO2 + NADPH + H+ (R00267, EC 1.1.1.42). Catalysed by isocitrate dehydrogenase: N2597_10265.

Reaction sequence 2 (genes listed for only part of it)
1) L-Glutamate => N-Acetyl-L-glutamate. Reaction R00259.
2) N-Acetyl-L-glutamate => N-Acetyl-L-glutamate 5-phosphate. ATP + N-Acetyl-L-glutamate <=> ADP + N-Acetyl-L-glutamate 5-phosphate (R02649, EC 2.7.2.8). Catalysed by acetylglutamate kinase: argB (N2597_00350).
3) N-Acetyl-L-glutamate 5-phosphate => N-Acetyl-L-glutamate 5-semialdehyde. N-Acetyl-L-glutamate 5-semialdehyde + Orthophosphate + NADP+ <=> N-Acetyl-L-glutamate 5-phosphate + NADPH + H+ (R03443, EC 1.2.1.38). Catalysed by N-acetyl-gamma-glutamyl-phosphate reductase: argC (N2597_06225).
4) N-Acetyl-L-glutamate 5-semialdehyde => N-Acetylornithine. N-Acetylornithine + 2-Oxoglutarate <=> N-Acetyl-L-glutamate 5-semialdehyde + L-Glutamate (R02283, EC 2.6.1.11). Catalysed by acetylornithine/N-succinyldiaminopimelate aminotransferase: N2597_00810.
5) N-Acetylornithine => L-Ornithine. Reaction R00669 or R02282.

Further reactions
  Pyruvate => (S)-2-Acetolactate. (S)-2-Acetolactate + CO2 <=> 2 Pyruvate (R00226, EC 2.2.1.6). Catalysed by acetolactate synthase I/III small subunit: ilvN (N2597_13060).
  2-Oxobutanoate => (S)-2-Aceto-2-hydroxybutanoate. Pyruvate + 2-Oxobutanoate <=> (S)-2-Aceto-2-hydroxybutanoate + CO2 (R08648, EC 2.2.1.6). Catalysed by acetolactate synthase I/III small subunit: ilvN.
  (R)-2-Methylmalate => 2-Methylmaleate. (R)-2-Methylmalate <=> 2-Methylmaleate + H2O (R03896, EC 4.2.1.35). Catalysed by 3-isopropylmalate/(R)-2-methylmalate dehydratase small subunit: leuD (N2597_20005).
  2-Methylmaleate => D-erythro-3-Methylmalate. 2-Methylmaleate + H2O <=> D-erythro-3-Methylmalate (R03898, EC 4.2.1.35). Catalysed by 3-isopropylmalate/(R)-2-methylmalate dehydratase small subunit: leuD.
  alpha-Isopropylmalate => 2-Isopropylmaleate. alpha-Isopropylmalate <=> 2-Isopropylmaleate + H2O (R03968, EC 4.2.1.33). Catalysed by 3-isopropylmalate/(R)-2-methylmalate dehydratase small subunit: leuD.
  2-Isopropylmaleate => (2R,3S)-3-Isopropylmalate. (2R,3S)-3-Isopropylmalate <=> 2-Isopropylmaleate + H2O (R04001, EC 4.2.1.33). Catalysed by 3-isopropylmalate/(R)-2-methylmalate dehydratase small subunit: leuD.
  4-Phospho-L-aspartate => L-Aspartate 4-semialdehyde. L-Aspartate 4-semialdehyde + Orthophosphate + NADP+ <=> 4-Phospho-L-aspartate + NADPH + H+ (R02291, EC 1.2.1.11). Catalysed by aspartate-semialdehyde dehydrogenase: N2597_20035.
  2-Oxoglutarate => Succinyl-CoA. 2-Oxoglutarate + CoA + NAD+ <=> Succinyl-CoA + CO2 + NADH + H+ (R08549, EC 1.2.1.105). Catalysed by 2-oxoglutarate dehydrogenase E1 component: N2597_18935; dihydrolipoyl dehydrogenase: lpdA (N2597_08575), lpdA (N2597_18900), lpdA (N2597_22415), lpdA (N2597_22650); 2-oxoglutarate dehydrogenase E2 component (dihydrolipoamide succinyltransferase): odhB (N2597_18925).
  2-Oxoadipate => Glutaryl-CoA. 2-Oxoadipate + CoA + NAD+ <=> Glutaryl-CoA + CO2 + NADH + H+ (R01933, EC 1.2.1.-). Catalysed by dihydrolipoyl dehydrogenase: lpdA; 2-oxoglutarate dehydrogenase E2 component (dihydrolipoamide succinyltransferase): odhB.
  Pyruvate => Acetyl-CoA. Pyruvate + CoA + NAD+ <=> Acetyl-CoA + CO2 + NADH + H+ (R00209, EC 1.2.1.104). Catalysed by dihydrolipoyl dehydrogenase: lpdA.
  3-Methyl-2-oxobutanoic acid => 2-Methylpropanoyl-CoA. 3-Methyl-2-oxobutanoic acid + CoA + NAD+ <=> 2-Methylpropanoyl-CoA + CO2 + NADH + H+ (R01210, EC 1.2.1.25). Catalysed by dihydrolipoyl dehydrogenase: lpdA.
  (S)-3-Methyl-2-oxopentanoic acid => (S)-2-Methylbutanoyl-CoA. (S)-3-Methyl-2-oxopentanoic acid + CoA + NAD+ <=> (S)-2-Methylbutanoyl-CoA + CO2 + NADH + H+ (R03171, EC 1.2.1.25). Catalysed by dihydrolipoyl dehydrogenase: lpdA.
  alpha-Isopropylmalate => (2R,3S)-3-Isopropylmalate. (2R,3S)-3-Isopropylmalate <=> alpha-Isopropylmalate (R10170, EC 4.2.1.33). Catalysed by 3-isopropylmalate/(R)-2-methylmalate dehydratase small subunit: leuD.
  4-Methyl-2-oxopentanoate => 3-Methylbutanoyl-CoA. 4-Methyl-2-oxopentanoate + CoA + NAD+ <=> 3-Methylbutanoyl-CoA + CO2 + NADH + H+ (R01651, EC 1.2.1.25). Catalysed by dihydrolipoyl dehydrogenase: lpdA.

Name of this pathway: 2-Oxocarboxylic acid metabolism - Rhizobium sophoriradicis CC511
KEGG pathway rsop01210
Class: Pathway map

Modules complete in this genome
  Citrate cycle, first carbon oxidation, oxaloacetate => 2-oxoglutarate (M00010)
  Citrate cycle, second carbon oxidation, 2-oxoglutarate => oxaloacetate (M00011)
